Arnold2014_M_Cntl (HAHerrmann/FluxSamplingCol0Fum2): pentose phosphate pathway
Organism: Arabidopsis thaliana
5 reactions and 15 genes.

1. G6P dehydrogenase (G6PDH_h), EC 1.1.1.49
   NADP+ + Glucose 6-phosphate → H+, proton + NADPH + Glucono-delta-lactone-6-phosphate  (chloroplast)
   Genes: G6PD2 [AT5G13110] or G6PD3 [AT1G24280] or G6PD5 [AT3G27300] or G6PD1 [AT5G35790] or G6PD4 [AT1G09420]

2. 6-Phosphogluconolactonase (6PGL_h), EC 3.1.1.31
   H2O, water + Glucono-delta-lactone-6-phosphate → 6-Phospho-D-gluconate + H+, proton  (chloroplast)
   Genes: PGL1 [AT1G13700] or PGL2 [AT3G49360] or PGL5 [AT5G24420] or PGL4 [AT5G24410] or EMB2024 [AT5G24400]

3. 6PG dehydrogenase (6PGDHNAD_h), EC 1.1.1.44
   6-Phospho-D-gluconate + NAD+ ⇌ CO2, carbon dioxide + Ribulose 5-phosphate + NADH  (chloroplast)
   Genes: AT3G02360 or AT1G64190 or AT5G41670

4. 6PG dehydrogenase (6PGDHNADP_h), EC 1.1.1.44
   NADP+ + 6-Phospho-D-gluconate ⇌ NADPH + Ribulose 5-phosphate + CO2, carbon dioxide  (chloroplast)
   Genes: AT3G02360 or AT1G64190 or AT5G41670

5. Transaldolase (TA_h), EC 2.2.1.2
   Glyceraldehyde 3-phosphate + Sedoheptulose 7-phosphate ⇌ Fructose 6-phosphate + Erythrose 4-phosphate  (chloroplast)
   Genes: TRA2 [AT5G13420] or AT1G12230